One subsystem of filtered-Reactions.tbl (DriesClose/Validation-PaRMMoSaHN), a genome-scale metabolic model of an organism or community that the file does not name: 5 reactions and 2 genes.

1. D-Glutamine amidohydrolase, EC 3.5.1.38, 3.5.1.2
   H2O + D-Glutamine → NH3 + D-Glutamate  (cytosol)
   Genes: KMAKEL_18050

2. glutamine synthetase, putative, EC 6.3.1.2
   NH3 + ATP + Undecaprenyl-diphospho-N-acetylmuramoyl-(N-acetylglucosamine)-L-alanyl-D-glutamyl-L-lysyl-D-alanyl-D-alanine → H+ + ADP + Phosphate + Undecaprenyl-diphospho-N-acetylmuramoyl-(N-acetylglucosamine)-L-alanyl-D-glutaminyl-L-lysyl-D-alanyl-D-alanine  (cytosol)
   Genes: KMAKEL_01125

3. glutamine synthetase, putative, EC 6.3.1.2
   NH3 + ATP + Undecaprenyl-diphospho-N-acetylmuramoyl--N-acetylglucosamine-L-ala-D-glu-meso-2-6-diaminopimeloyl-D-ala-D-ala → H+ + ADP + Phosphate + Undecaprenyl-diphospho-N-acetylmuramoyl-(N-acetylglucosamine)-L-alanyl-D-glutaminyl-meso-2,6-diaminopimeloyl-D-alanyl-D-alanine  (cytosol)
   Genes: KMAKEL_01125

4. L-Glutamate:ammonia ligase (ADP-forming), EC 6.3.1.2
   NH3 + ATP + L-Glutamate → H+ + ADP + Phosphate + L-Glutamine  (cytosol)
   Genes: KMAKEL_01125

5. L-Glutamine amidohydrolase, EC 3.5.1.38, 3.5.1.2
   H2O + L-Glutamine → NH3 + L-Glutamate  (cytosol)
   Genes: KMAKEL_18050

Subsystem: ammonia assimilation cycle III